Methanococcus_maripaludis_S2_SEED_model (marichards/methanococcus): Ubiquinone and other terpenoid-quinone biosynthesis
Organism: Methanococcus maripaludis S2
11 reactions and 8 genes.
The model file names no subsystems; reactions are grouped by the subsystem or pathway that their identifiers have in BiGG, VMH, KEGG or MetaCyc, so a group may be only a fragment of its pathway.

reaction | equation | compartment | EC | gene rule | PMID
rxn00527_c0__c0: L-Tyrosine:2-oxoglutarate aminotransferase | 2-Oxoglutarate + L-Tyrosine <-> L-Glutamate + p-hydroxyphenylpyruvate | cytosol_0 | 2.6.1.5 | (kb|g.575.peg.315 and kb|g.575.peg.316) or (kb|g.575.peg.713 and kb|g.575.peg.714) | -
rxn00966_c0__c0: chorismate pyruvate-lyase (4-hydroxybenzoate-forming) | Chorismate -> 4-Hydroxybenzoate + Pyruvate | cytosol_0 | 4.1.3.40 | kb|g.575.peg.543 | -
rxn03393_c0__c0: Octaprenyl-hydroxybenzoate decarboxylase | H+ + 3-Octaprenyl-4-hydroxybenzoate -> 2-Octaprenylphenol + CO2 | cytosol_0 | 4.1.1.- | kb|g.575.peg.1288 and kb|g.575.peg.1552 | -
rxn02832_c0__c0: O-succinylbenzoate-CoA synthase | H2O + Succinylbenzoate <-> SHCHC | cytosol_0 | 4.2.1.- | unknown gene | -
rxn03397_c0__c0 | S-Adenosyl-L-methionine + 2-Octaprenyl-6-methoxy-1,4-benzoquinone -> S-Adenosyl-homocysteine + H+ + 2-Octaprenyl-3-methyl-6-methoxy-1,4-benzoquinone | cytosol_0 | 2.1.1.- | kb|g.575.peg.497 | -
rxn02831_c0__c0: O-Succinylbenzoate:CoA ligase (AMP-forming) | CoA + Succinylbenzoate + ATP + H+ <-> AMP + PPi + Succinylbenzoyl-CoA | cytosol_0 | 6.2.1.26 | unknown gene | -
rxn05024_c0__c0: rxn05024 | H+ + Succinylbenzoyl-CoA -> 1,4-Dihydroxy-2-naphthoyl-CoA + H2O | cytosol_0 | 4.1.3.36 | unknown gene | -
rxn05023_c0__c0: rxn05023 | 1,4-Dihydroxy-2-naphthoyl-CoA + H2O -> CoA + H+ + 1-4-Dihydroxy-2-naphthoate | cytosol_0 | 3.1.2.- | unknown gene | -
rxn01258_c0__c0: Chorismate hydroxymutase | Chorismate <-> Isochorismate | cytosol_0 | 5.4.99.6 | unknown gene | -
rxn11702_c0__c0: 2-succinyl-5-enolpyruvyl-6-hydroxy-3-cyclohexene-1-carboxylate | 2-Oxoglutarate + Isochorismate + H+ -> 2-Succinyl-5-enolpyruvyl-6-hydroxy-3-cyclohexene-1-carboxylate + CO2 | cytosol_0 | 2.2.1.9 | unknown gene | -
rxn11703_c0__c0: 2-succinyl-6-hydroxy-2,4-cyclohexadiene-1-carboxylate synthase | 2-Succinyl-5-enolpyruvyl-6-hydroxy-3-cyclohexene-1-carboxylate -> SHCHC + Pyruvate | cytosol_0 | 4.2.99.20 | unknown gene | -

Genes: kb|g.575.peg.315, kb|g.575.peg.316, kb|g.575.peg.713, kb|g.575.peg.714, kb|g.575.peg.543, kb|g.575.peg.1288, kb|g.575.peg.1552, kb|g.575.peg.497